553174.6 (emmamglass/ProbioticsAndWomensHealth): Pentose phosphate pathway
Organism: Prevotella melaninogenica ATCC 25845
13 reactions and 13 genes.
The model file names no subsystems; reactions are grouped by the subsystem or pathway that their identifiers have in BiGG, VMH, KEGG or MetaCyc, so a group may be only a fragment of its pathway.
Identifiers like pmz:HMPREF0659_A5119 are KEGG genes, often of other species, which seem to stand in for this genome's matching genes.

- 6-phospho-D-glucono-1-5-lactone + H2O <=> 6-Phospho-D-gluconate + H+ in the cytosol. 6-Phosphogluconolactonase (EC 3.1.1.31), encoded by pmz:HMPREF0659_A5119.
- deoxyribose-5-phosphate <=> Acetaldehyde + Glyceraldehyde3-phosphate in the cytosol. 2-Deoxy-D-Ribose-5-Phosphate Acetaldehyde-Lyase (D-Glyceraldehyde-3-Phosphate-Forming) (EC 4.1.2.4), encoded by pmz:HMPREF0659_A5038.
- alpha-D-Ribose 5-phosphate + D-Xylulose5-phosphate <=> Sedoheptulose7-phosphate + Glyceraldehyde3-phosphate in the cytosol. Transketolase (EC 2.2.1.1), encoded by pmz:HMPREF0659_A6472.
- D-Xylulose5-phosphate + D-Erythrose4-phosphate <=> Glyceraldehyde3-phosphate + 6-O-phosphonato-beta-D-fructofuranose in the cytosol. D-Fructose 6-phosphate:D-glyceraldehyde-3-phosphate glycolaldehyde transferase (EC 2.2.1.1), encoded by pmz:HMPREF0659_A6472.
- Glyceraldehyde3-phosphate + Sedoheptulose7-phosphate <=> D-fructose-6-phosphate + D-Erythrose4-phosphate in the cytosol. Sedoheptulose-7-Phosphate:D-Glyceraldehyde-3-Phosphate Glyceronetransferase (EC 2.2.1.2), no gene assigned.
- Ribose 1-phosphate <=> alpha-D-Ribose 5-phosphate in the cytosol. Phosphoglucomutase (EC 5.4.2.2, 5.4.2.7), encoded by pmz:HMPREF0659_A6890 or salx:SALLE_v1c03860.
- Gluconolactone + H2O <=> GLCN + H+ in the cytosol. D-Glucono-1,5-lactone lactonohydrolase (EC 3.1.1.17), encoded by add:HUW48_06260.
- ATP + Glycerate <=> ADP + H+ + 2-Phospho-D-glycerate in the cytosol. ATP:(R)-glycerate 2-phosphotransferase (EC 2.7.1.-, 2.7.1.165, 2.7.1.31), encoded by pmz:HMPREF0659_A5842 or caer:CSV91_07250.
- D-Ribose + ATP <=> ADP + H+ + ribose-5-phosphate in the cytosol. Ribokinase (EC 2.7.1.15), encoded by mbj:KQ51_01759.
- ATP + ribose-5-phosphate <=> AMP + H+ + PRPP in the cytosol. 5-phosphoribose pyrophosphorylase (EC 2.7.6.1), encoded by pmz:HMPREF0659_A6685.
- ribose-5-phosphate <=> D-Ribulose5-phosphate in the cytosol. 5-phosphoribose isomerase (EC 5.3.1.6), encoded by pcay:FRD00_24375 or pmz:HMPREF0659_A6471.
- D-Ribulose5-phosphate <=> D-Xylulose5-phosphate in the cytosol. Erythrose-4-Phosphate Epimerase (EC 5.1.3.1), encoded by pmz:HMPREF0659_A5924.
- ADP + H+ + deoxyribose-5-phosphate <=> Thyminose + ATP in the cytosol. Deoxyribokinase (EC 2.7.1.15), encoded by mbj:KQ51_01759.

Genes: pmz:HMPREF0659_A5924, pmz:HMPREF0659_A5119, pmz:HMPREF0659_A5038, pmz:HMPREF0659_A6685, pmz:HMPREF0659_A6472, pcay:FRD00_24375, pmz:HMPREF0659_A6471, pmz:HMPREF0659_A6890, salx:SALLE_v1c03860, add:HUW48_06260, pmz:HMPREF0659_A5842, caer:CSV91_07250, mbj:KQ51_01759